One subsystem of Recon4_BRCA (SysBioChalmers/EnzymeConstrained_humanModels), a genome-scale metabolic model of Homo sapiens: 65 reactions and 80 genes.

- CO2 + H2O => H+ + HCO3- in the cytosol. HMR_3955 (EC 4.2.1.1), encoded by CA12 or CA2 or CA9 or CA14 or CA6 or CA1 or NAE1 or CA3 or CA4 or CA7 or CA5B or CA5A or CA8 or CA13.
- 2 H2O2 => 2 H2O + O2 in the peroxisome. HMR_3984 (EC 1.11.1.6), encoded by CAT or ABTB2.
- H2O2 + methanol => formaldehyde + 2 H2O in the cytosol. HMR_4201 (EC 1.11.1.6, 1.11.1.7), encoded by PRDX6 or EPX or CAT or PXDN or PXDNL or LPO.
- methanol + NAD+ => formaldehyde + H+ + NADH in the cytosol. HMR_4202 (EC 1.1.1.244), encoded by ADHFE1 or ADH6 or PTGR3 or ADH1A or ADH7 or ADH1B or ADH5 or ADH4 or ADH1C.
- CO2 + H2O <=> carbonate in the cytosol. HMR_5406 (EC 4.2.1.1), encoded by CA12 or CA2 or CA9 or CA14 or CA6 or CA1 or NAE1 or CA3 or CA4 or CA7 or CA5B or CA5A or CA8 or CA13.
- H2O + triphosphate => Pi + PPi in the mitochondria. HMR_8617, no gene assigned.
- CO2 + H2O <=> carbonate in the mitochondria. HMR_8751 (EC 4.2.1.1), encoded by CA5B or CA5A.
- H2O2 + methanol => formaldehyde + 2 H2O in the lysosome. HMR_8752 (EC 1.11.1.7, 1.11.1.8, 1.11.2.2), encoded by MPO or TPO or PRDX6 or EPX or LPO.
- H+ + NADPH + ubiquinone => NADP+ + ubiquinol in the cytosol. Thioredoxin (Ubiquinone 10) Reductase (NADPH) (EC 1.8.1.9), encoded by TXNRD1. PMID 12435734, 8577704, 8999974.
- H+ + NADH + ubiquinone => NAD+ + ubiquinol in the cytosol. Thioredoxin (Ubiquinone 10) Reductase (NADH) (EC 1.8.1.9), encoded by TXNRD1. PMID 12435734, 8577704, 8999974.
- glycine + succinyl-CoA <=> 2-amino-3-oxoadipate + CoA in the mitochondria. Succinyl Coenzyme A:Glycine C-Succinyl-Transferase (Decarboxylating) (EC 2.3.1.37), encoded by ALAS1 or ALAS2. PMID 7592562.
- 2-amino-3-oxoadipate + H+ <=> 5-aminolevulinate + CO2 in the mitochondria. Succinyl Coenzyme A:Glycine C-Succinyl-Transferase (Decarboxylating) (EC 2.3.1.37), encoded by ALAS1 or ALAS2. PMID 7592562.
- citrate <=> cis-aconitate + H2O in the mitochondria. Citrate Hydro-Lyase (EC 4.2.1.4), encoded by ACO2 or ACO1. PMID 15263083, 16511074.
- isocitrate <=> cis-aconitate + H2O in the mitochondria. Isocitrate Hydro-Lyase (EC 4.2.1.3), encoded by ACO2 or ACO1. PMID 15263083, 16511074.
- ATP + sedoheptulose-7-phosphate <=> ADP + H+ + sedoheptulose-1,7-bisphosphate in the cytosol. ATP:Sedoheptulose 7-Phosphate 1-Phosphotransferase (EC 2.7.1.11), encoded by PFKL. PMID 4084320, 4272358.
- sedoheptulose-1,7-bisphosphate <=> DHAP + erythrose-4-phosphate in the cytosol. Sedoheptulose 1, 7-Bisphosphate D-Glyceraldehyde-3-Phosphate-Lyase Carbon Fixation (EC 4.1.2.13), encoded by ALDOC or ALDOB or ALDOA. PMID 10214945, 2198022, 4052378, 4084320, 6952783.
- CTP + D-tagatose-6-phosphate <=> CDP + H+ + tagatose-1,6-bisphosphate in the cytosol. CTP:D-Tagatose 6-Phosphate 1-Phosphotransferase (EC 2.7.1.11), encoded by PFKL. PMID 131802, 1810251, 193556, 2987258, 6091737.
- D-tagatose-6-phosphate + ITP <=> H+ + IDP + tagatose-1,6-bisphosphate in the cytosol. ITP:D-Tagatose 6-Phosphate 1-Phosphotransferase (EC 2.7.1.11), encoded by PFKL. PMID 131802, 1810251.
- CTP + neungc <=> CMP-neuNGc + PPi in the cytosol. CTP:N-Acylneuraminate Cytidylyltransferase (EC 2.7.7.43), encoded by CMAS. PMID 1577759, 422125, 4288894, 4803836, 9689047.
- 3 H2O + 6-[(1S,2R)-1,2-dihydroxy-3-triphosphooxypropyl]-7,8-dihydropterin <=> dihydroneopterin + 2 H+ + 3 Pi in the extracellular. 2-Amino-4-Hydroxy-6- (Erythro-1, 2, 3-Trihydroxypropyl) Dihydropteridine Triphosphate Phosphohydrolase (Alkaline Optimum) (EC 3.1.3.1), encoded by ALPL. PMID 1730777.
- H2O + NAD+ + 3,4-dihydroxymandelaldehyde <=> 2 H+ + NADH + 3,4-dihydroxymandelate in the mitochondria. 3, 4-Dihydroxymandelaldehyde:NAD+ Oxidoreductase Tyrosine Metabolism (EC 1.2.1.5), encoded by ALDH3B1 or ALDH3A1 or ALDH3B2 or ALDH1A3. PMID 10424772, 11958479, 3466164.
- H2O + NADP+ + 3,4-dihydroxymandelaldehyde => 2 H+ + NADPH + 3,4-dihydroxymandelate in the mitochondria. 3, 4-Dihydroxymandelaldehyde:NADP+ Oxidoreductase Tyrosine Metabolism (EC 1.2.1.5), encoded by ALDH3B1 or ALDH3A1 or ALDH3B2 or ALDH1A3. PMID 11790142, 12604221.
- H2O + NAD+ + 3-methoxy-4-hydroxyphenylacetaldehyde <=> 2 H+ + NADH + homovanillate in the mitochondria. 3-Methoxy-4-Hydroxyphenylacetaldehyde:NAD+ Oxidoreductase Tyrosine Metabolism (EC 1.2.1.5), encoded by ALDH3B1 or ALDH3A1 or ALDH3B2 or ALDH1A3. PMID 17379813, 18621017.
- H2O + NADP+ + 3-methoxy-4-hydroxyphenylacetaldehyde => 2 H+ + NADPH + homovanillate in the mitochondria. 3-Methoxy-4-Hydroxyphenylacetaldehyde:NADP+ Oxidoreductase Tyrosine Metabolism (EC 1.2.1.5), encoded by ALDH3B1 or ALDH3A1 or ALDH3B2 or ALDH1A3. PMID 1898068.
- H2O + NAD+ + 3-methoxy-4-hydroxyphenylglycolaldehyde <=> 2 H+ + NADH + vanillylmandelate in the mitochondria. 3-Methoxy-4-Hydroxyphenylglycolaldehyde:NAD+ Oxidoreductase Tyrosine Metabolism (EC 1.2.1.5), encoded by ALDH3B1 or ALDH3A1 or ALDH3B2 or ALDH1A3. PMID 17379813, 18621017.
- H2O + NADP+ + 3-methoxy-4-hydroxyphenylglycolaldehyde => 2 H+ + NADPH + vanillylmandelate in the mitochondria. 3-Methoxy-4-Hydroxyphenylglycolaldehyde:NADP+ Oxidoreductase Tyrosine Metabolism (EC 1.2.1.5), encoded by ALDH3B1 or ALDH3A1 or ALDH3B2 or ALDH1A3. PMID 17379813, 18621017.
- 4 H+ + uroporphyrinogen I <=> 4 CO2 + coproporphyrinogen I in the extracellular. Uroporphyrinogen I Carboxy-Lyase (EC 4.1.1.37), encoded by UROD. PMID 17360334.
- 3-hydroxyisobutyryl-CoA + H2O => 3-hydroxyisobutyrate + CoA + H+ in the mitochondria. 3-Hydroxy-2-Methylpropanoyl Coenzyme A Hydrolase (EC 3.1.2.4), encoded by HIBCH. PMID 11580916, 8188708.
- 3 H+ + NADP+ + 3-keto-4-methylzymosterol <=> NADPH + 4alpha-methylzymosterol in the endoplasmic reticulum. Hydroxysteroid (17-Beta) Dehydrogenase 7 (EC 1.1.1.270), encoded by HSD17B7. PMID 10544267, 12732193, 12829805.
- cholesterol-ester-stea + H2O => cholesterol + H+ + stearate in the lysosome. Sterol Esterase (EC 3.1.1.13), encoded by LIPA or CEL. PMID 11230747, 8112342.
- cholesterol-ester-gamma-lin + H2O => cholesterol + gamma-linolenate + H+ in the endoplasmic reticulum. Sterol Esterase (EC 3.1.1.13), encoded by LIPA or CEL. PMID 11230747, 8112342.
- cholesterol + (2E)-hexadecenoyl-CoA => cholesterol-ester-palmn + CoA in the endoplasmic reticulum. Sterol O-Acyltransferase (EC 2.3.1.26), encoded by SOAT1 or SOAT2. PMID 2760547, 7822296, 9242919.
- cholesterol + gamma-linolenoyl-CoA => cholesterol-ester-linolen + CoA in the endoplasmic reticulum. Sterol O-Acyltransferase (EC 2.3.1.26), encoded by SOAT1 or SOAT2. PMID 2760547, 7822296, 9242919.
- cholesterol-ester-linolen + H2O => cholesterol + H+ + linolenate in the endoplasmic reticulum. Sterol Esterase (EC 3.1.1.13), encoded by LIPA or CEL. PMID 11230747, 8112342.
- hydroxymethylglutathione + NAD+ <=> formylglutathione + H+ + NADH in the cytosol. S- (Hydroxymethyl)Glutathione Dehydrogenase (EC 1.1.1.284), encoded by ADH5. PMID 18288723.
- H2O + GM1 => galactose + GM2 in the extracellular. D-Galactosyl-N-Acetyl-D-Galactosaminyl- (N-Acetylneuraminyl)-D- Galactosyl-D-Glucosylceramide Galactohydrolase (EC 3.2.1.23), encoded by GLB1. PMID 12133002, 4475632, 5810070.
- butyryl-CoA + ubiquinone => crotonyl-CoA + ubiquinol in the mitochondria. Acyl-CoA Oxidase (EC 1.3.3.6), encoded by ACOX3 or ACOX1. PMID 17603022, 1774065, 3597357, 6240978, 7876265.
- proline + ubiquinol <=> 1-pyrroline-5-carboxylate + 5 H+ + ubiquinone in the mitochondria. L-Proline: (Acceptor) Oxidoreductase (EC 2.3.1.21), encoded by PRODH. PMID 18506409.
- CoA + 3-Oxolaur-Cis-5-Enoyl Coenzyme A => (3Z)-dodecenoyl-CoA + acetyl-CoA in the mitochondria. Long-Chain-Acyl Coenzyme A Dehydrogenase (EC 2.3.1.86), encoded by ACAA1 or HADHB or ACAA2.
- H+ + H2O2 + thiocyanate <=> H2O + hypothiocyanite in the extracellular. Dihydrolipoyl Dehydrogenase (EC 1.8.1.4), encoded by LPO. PMID 11013238, 9665099.
- H2O + beta-casomorphin <=> isoleucine + beta-casomorphin (1-6) in the extracellular. RE0936, encoded by ACE2. PMID 10969042, 11815627.
- H2O + neocasomorphin <=> isoleucine + neocasomorphin (1-5) in the extracellular. RE0937 (EC 3.1.6.2), encoded by ACE2. PMID 10969042, 11815627.
- H2O + apelin-13 <=> phenylalanine + apelin-(1-12) in the extracellular. RE0938, encoded by ACE2. PMID 10969042, 11384769, 11815627.
- 2 H2O + kinetensin <=> leucine + phenylalanine + kinetensin 1-7 in the extracellular. Chymase (EC 3.4.21.39), encoded by CMA1. PMID 1800960.
- H2O + kinetensin <=> leucine + kinetensin 1-8 in the extracellular. Carboxypeptidase A (EC 3.4.17.1), encoded by CPA1 or CPA2 or CPA5 or CPA6. PMID 1800960.
- H2O + neuromedin N <=> leucine + neuromedin N(1-4) in the extracellular. Carboxypeptidase A (EC 3.4.17.1), encoded by CPA1 or CPA2 or CPA5 or CPA6. PMID 1309362.
- 3 H2O2 + 2 Cyanosulfurous Acid Anion => 6 H+ + 2 H2O + 2 sulfite + 2 Cyanate in the extracellular. Peroxidase (EC 1.11.1.7), encoded by LPO. PMID 11013238.
- H2O + 2,3-cyclic-UMP <=> H+ + 3-UMP in the extracellular. 2',3'-Cyclic-Nucleotide 3'-Phosphodiesterase (EC 3.1.4.37), encoded by CNP. PMID 12225906.
- H2O + N-acetyl-seryl-aspartyl-lysyl-proline <=> N-acetyl-seryl-aspartate + lysyl-proline in the extracellular. Peptidyl-Dipeptidase A (EC 3.4.15.1), encoded by ACE2 or ACE. PMID 11244003.
- chloride + H+ + H2O2 <=> H2O + hypochlorite in the extracellular. Peroxidase (EC 1.11.1.7), encoded by LPO. PMID 10753880.
- H+ + nitrite + hypochlorite <=> H2O + nitryl-chloride in the extracellular. Peroxidase (EC 1.11.1.7), encoded by LPO. PMID 9450756.
- gamma-CEHC-glucuronide + H2O <=> gamma-carboxyethyl-hydroxychroman + glucuronate + H+ in the cytosol. Beta-Glucuronidase (EC 3.2.1.31), encoded by KL. PMID 10191290.
- alpha-CEHC-glucuronide + H2O <=> 3-carboxy-alpha-chromanol + glucuronate + H+ in the cytosol. Beta-Glucuronidase (EC 3.2.1.31), encoded by KL. PMID 10191290, 10690708, 11087858, 11818531.
- H2O + gamma-CEHC-glucuronide <=> H+ + glucuronate + gamma-carboxyethyl-hydroxychroman in the extracellular. Beta-Glucuronidase (EC 3.2.1.31), encoded by KL. PMID 10191290.
- H2O + alpha-CEHC-glucuronide <=> H+ + glucuronate + 3-carboxy-alpha-chromanol in the extracellular. Beta-Glucuronidase (EC 3.2.1.31), encoded by KL. PMID 10191290, 10690708, 11087858, 11818531.
- PAPS + P-Cresol => PAP + P-Cresol Sulfate in the cytosol. P-Cresol Sulfate Formation from P-Cresol, encoded by SULT1A1. PMID 19667173, 22306194.
- gamma-linolenoyl-CoA + 4 H+ + 2 malonyl-CoA + 2 NADPH + 2 O2 <=> 4 CO2 + 2 CoA + dihomo-gamma-linolenoyl-CoA + 2 H2O + 2 NADP+ in the endoplasmic reticulum. Long-Chain-Acyl Coenzyme A Dehydrogenase (EC 2.3.1.86), no gene assigned.
- 2 ferricytochrome B5 + NADH => 2 ferrocytochrome B5 + H+ + NAD+ in the cytosol. NADH:Ferricytochrome-B5 Oxidoreductase (EC 1.6.2.2), encoded by CYB5R3 or CYB5R1 or CYB5R2. PMID 2500149, 6841358, 7294831, 8143727.
- 2 ferrocytochrome B5 + 2 H+ + O2 + palmitoyl-CoA => 2 ferricytochrome B5 + 2 H2O + palmitoleoyl-CoA in the cytosol. Steroyl Coenzyme A, Hydrogen-Donor:Oxygen Oxidoreductase Polyunsaturated Fatty Acid Biosynthesis (EC 1.14.19.1), encoded by SCD or SCD5. PMID 15907797, 17530838, 18286258.
- 2 ferrocytochrome B5 + 2 H+ + O2 + stearoyl-CoA => 2 ferricytochrome B5 + 2 H2O + oleoyl-CoA in the cytosol. Steroyl Coenzyme A, Hydrogen-Donor:Oxygen Oxidoreductase Polyunsaturated Fatty Acid Biosynthesis (EC 1.14.19.1), encoded by SCD or SCD5. PMID 15907797, 17530838, 18286258.
- dADP + H2O + mitooxidized thioredoxin => ADP + thioredoxin in the mitochondria. 2-Deoxyuridine 5-Diphosphate:Oxidized-Thioredoxin 2-Oxidoreductase (EC 1.17.4.1), encoded by RRM2B or RRM1 or RRM2. PMID 5553404, 5671058.
- NADP+ + thioredoxin => H+ + mitooxidized thioredoxin + NADPH in the mitochondria. NADPH:Oxidized-Thioredoxin Oxidoreductase (EC 1.8.1.9), encoded by TXNRD2 or TXNRD1. PMID 5553404, 5671058.
- dGDP + H2O + mitooxidized thioredoxin => GDP + thioredoxin in the mitochondria. 2-Deoxyuridine 5-Diphosphate:Oxidized-Thioredoxin 2-Oxidoreductase (EC 1.17.4.1), encoded by RRM2B or RRM1 or RRM2. PMID 5553404, 5671058.
Boundary reactions, extracellular, both ways: GM1b; NADH.

Genes: CA12, CA2, CA9, CA14, CA6, CA1, NAE1, CA3, CA4, CA7, CA5B, CA5A, CA8, CA13, CAT, ABTB2, PRDX6, EPX, PXDN, PXDNL, LPO, ADHFE1, ADH6, PTGR3, ADH1A, ADH7, ADH1B, ADH5, ADH4, ADH1C, MPO, TPO, TXNRD1, CYB5R3, CYB5R1, CYB5R2, ALAS1, ALAS2, ACO2, ACO1, ALDOC, ALDOB, ALDOA, PFKL, SCD, SCD5, CMAS, ALPL, ALDH3B1, ALDH3A1, ALDH3B2, ALDH1A3, UROD, HIBCH, HSD17B7, SOAT1, SOAT2, LIPA, CEL, GLB1, RRM2B, RRM1, RRM2, TXNRD2, ACOX3, ACOX1, PRODH, ACAA1, HADHB, ACAA2, ACE2, CNP, CMA1, CPA1, CPA2, CPA5, CPA6, ACE, KL, SULT1A1

Subsystem: Miscellaneous